AGORA2 Enterococcus faecalis Pan7: Galactose metabolism
Organism: Enterococcus faecalis Pan7
10 reactions and 15 genes.

1. 6-phospho-beta-galactosidase, EC 3.2.1.85
   Water + Lactose 6-phosphate <-> 6-Phospho-D-galactose + D-glucose  (cytosol)

2. 6-phospho-beta-galactosidase, EC 3.2.1.85
   Water + Lactose 6-phosphate <-> 6-Phospho-D-galactose + beta D-glucose  (cytosol)
   Genes: UMQ_RS06220

3. galactose-6-phosphate isomerase, EC 5.3.1.26
   6-Phospho-D-galactose <-> D-Tagatose 6-phosphate  (cytosol)
   Genes: UMQ_RS06190 or UMQ_RS06195

4. b-galactosidase, EC 3.2.1.23
   Water + Lactose -> D-Galactose + D-glucose  (cytosol)
   Genes: UMQ_RS12165

5. Galactokinase, EC 2.7.1.6
   ATP + D-Galactose -> ADP + D-galactopyranose 1-phosphate + proton  (cytosol)
   Genes: UMQ_RS08885

6. Galactose-1-Phosphate Uridylyltransferase, EC 2.7.7.10, 2.7.7.64
   D-galactopyranose 1-phosphate + proton + UTP <-> Diphosphate + UDP-D-galactose(2-)  (cytosol)
   Genes: UMQ_RS08895 or UMQ_RS15735

7. UDPglucose 4-Epimerase, EC 5.1.3.2
   UDPglucose <-> UDP-D-galactose(2-)  (cytosol)
   Genes: UMQ_RS13245 or UMQ_RS06730 or UMQ_RS08890 or UMQ_RS15740

8. UDPglucose-Hexose-1-Phosphate Uridylyltransferase, EC 2.7.7.12
   D-galactopyranose 1-phosphate + UDPglucose <-> D-Glucose 1-phosphate + UDP-D-galactose(2-)  (cytosol)

9. UTP-Glucose-1-Phosphate Uridylyltransferase, EC 2.7.7.9
   D-Glucose 1-phosphate + proton + UTP <-> Diphosphate + UDPglucose  (cytosol)
   Genes: UMQ_RS11890

10. Tagatose-bisphosphate aldolase, EC 4.1.2.40
   D-Tagatose 1,6-biphosphate <-> Dihydroxyacetone phosphate + Glyceraldehyde 3-phosphate  (cytosol)
   Genes: UMQ_RS06205 or UMQ_RS06990 or UMQ_RS12175